A KEGG organism pathway
Organism: Microbacterium sp. Clip185 (Prokaryotes > Bacteria > Actinomycetota > Microbacterium)
Derived from the reference map by orthology, which does not show that the pathway is active here.
Only part of this genome's gene assignments is listed here.

## Reactions
- 7,8-Dihydroneopterin => 6-(Hydroxymethyl)-7,8-dihydropterin. 7,8-Dihydroneopterin <=> Glycolaldehyde + 6-(Hydroxymethyl)-7,8-dihydropterin (R03504, EC 4.1.2.25). Catalysed by 7,8-dihydroneopterin aldolase/epimerase/oxygenase: folB (PQV94_14735).
- 6-(Hydroxymethyl)-7,8-dihydropterin => 6-Hydroxymethyl-7,8-dihydropterin diphosphate. ATP + 6-(Hydroxymethyl)-7,8-dihydropterin <=> AMP + 6-Hydroxymethyl-7,8-dihydropterin diphosphate (R03503, EC 2.7.6.3). Catalysed by 2-amino-4-hydroxy-6-hydroxymethyldihydropteridine diphosphokinase: folK (PQV94_14730).
- 6-(Hydroxymethyl)-7,8-dihydropterin => Dihydropteroate. 6-(Hydroxymethyl)-7,8-dihydropterin + 4-Aminobenzoate <=> Dihydropteroate + H2O (R03066, EC 2.5.1.15). Catalysed by dihydropteroate synthase: folP (PQV94_14740).
- 6-Hydroxymethyl-7,8-dihydropterin diphosphate => Dihydropteroate. 6-Hydroxymethyl-7,8-dihydropterin diphosphate + 4-Aminobenzoate <=> Diphosphate + Dihydropteroate (R03067, EC 2.5.1.15). Catalysed by dihydropteroate synthase: folP.
- GTP => 2,5-Diamino-6-(5-phospho-D-ribosylamino)pyrimidin-4(3H)-one. GTP + 4 H2O <=> Formate + 2,5-Diamino-6-(5-phospho-D-ribosylamino)pyrimidin-4(3H)-one + 2 Orthophosphate (R00425, EC 3.5.4.25). Catalysed by 3,4-dihydroxy 2-butanone 4-phosphate synthase / GTP cyclohydrolase II: ribA (PQV94_03900).
- GTP => (8S)-3',8-Cyclo-7,8-dihydroguanosine 5'-triphosphate. GTP + S-Adenosyl-L-methionine + Reduced acceptor <=> (8S)-3',8-Cyclo-7,8-dihydroguanosine 5'-triphosphate + 5'-Deoxyadenosine + L-Methionine + Acceptor (R09394, EC 4.1.99.22). Catalysed by GTP 3',8-cyclase: moaA (PQV94_11980).
- (8S)-3',8-Cyclo-7,8-dihydroguanosine 5'-triphosphate => Precursor Z. (8S)-3',8-Cyclo-7,8-dihydroguanosine 5'-triphosphate + H2O <=> Precursor Z + Diphosphate (R11372, EC 4.6.1.17). Catalysed by cyclic pyranopterin monophosphate synthase: moaC (PQV94_12045).
- 7,8-Dihydroneopterin => 7,8-Dihydroxanthopterin. 7,8-Dihydroneopterin + Oxygen <=> 7,8-Dihydroxanthopterin + Formate + Glycolaldehyde (R11037, EC 1.13.11.81). Catalysed by 7,8-dihydroneopterin aldolase/epimerase/oxygenase: folB.
- 7,8-Dihydroneopterin <=> 7,8-Dihydromonapterin (R11073, EC 5.1.99.8). Catalysed by 7,8-dihydroneopterin aldolase/epimerase/oxygenase: folB.
- Chorismate => 4-Amino-4-deoxychorismate. Chorismate + L-Glutamine <=> 4-Amino-4-deoxychorismate + L-Glutamate (R01716, EC 2.6.1.85). Catalysed by para-aminobenzoate synthetase: PQV94_06765.

Name of this pathway: Folate biosynthesis - Microbacterium sp. Clip185
KEGG pathway mcli00790
Class: Metabolism > Metabolism of cofactors and vitamins
